Mismatch repair - Cronobacter sakazakii ATCC 29544
KEGG pathway csj03430
Organism: Cronobacter sakazakii ATCC 29544 (Prokaryotes > Bacteria > Enterobacteria > Cronobacter)
Genes are placed on KEGG's reference pathway by orthology. The organism may not use every step.
Class: Genetic Information Processing > Replication and repair

DNA mismatch repair (MMR) is a highly conserved biological pathway that plays a key role in maintaining genomic stability. MMR corrects DNA mismatches generated during DNA replication, thereby preventing mutations from becoming permanent in dividing cells. MMR also suppresses homologous recombination and was recently shown to play a role in DNA damage signaling. Defects in MMR are associated with genome-wide instability, predisposition to certain types of cancer including HNPCC, resistance to certain chemotherapeutic agents, and abnormalities in meiosis and sterility in mammalian systems. The Escherichia coli MMR pathway has been extensively studied and is well characterized. In E. coli, the mismatch-activated MutS-MutL-ATP complex licenses MutH to incise the nearest unmethylated GATC sequence. UvrD and an exonuclease generate a gap. This gap is filled by pol III and DNA ligase. The GATC sites are then methylated by Dam. Several human MMR proteins have been identified based on their homology to E. coli MMR proteins. These include human homologs of MutS and MutL. Although E. coli MutS and MutL proteins are homodimers, human MutS and MutL homologs are heterodimers. The role of hemimethylated dGATC sites as a signal for strand discrimination is not conserved from E. coli to human. Human MMR is presumed to be nick-directed in vivo, and is thought to discriminate daughter and template strands using a strand-specific nick.

Genes:
* CSK29544_01804: DNA mismatch repair protein [K03555]
* CSK29544_01451: DNA mismatch repair protein [K03572]
* CSK29544_01735: DNA mismatch repair endonuclease [K03573]
* CSK29544_00707: DNA helicase II [K03657; EC 5.6.2.4]
* CSK29544_02523: exonuclease I [K01141; EC 3.1.11.1]
* CSK29544_01960: exodeoxyribonuclease VII large subunit [K03601; EC 3.1.11.6]
* CSK29544_04156: exodeoxyribonuclease VII small subunit [K03602; EC 3.1.11.6]
* CSK29544_02707: exodeoxyribonuclease X [K10857; EC 3.1.11.-]
* CSK29544_01701: ssDNA exonuclease [K07462; EC 3.1.-.-]
* CSK29544_02094: single-stranded DNA-binding protein [K03111]
* CSK29544_01388: single-stranded DNA-binding protein [K03111]
* CSK29544_00084: DNA polymerase III subunit alpha [K02337; EC 2.7.7.7]
* CSK29544_00909: DNA polymerase III subunit beta [K02338; EC 2.7.7.7]
* CSK29544_04086: DNA polymerase III subunits gamma and tau [K02343; EC 2.7.7.7]
* CSK29544_03975: DNA polymerase III subunit delta [K02340; EC 2.7.7.7]
* CSK29544_03594: DNA polymerase III delta' subunit [K02341; EC 2.7.7.7]
* CSK29544_00057: DNA polymerase III epsilon subunit [K02342; EC 2.7.7.7]
* CSK29544_02708: DNA polymerase III subunit theta [K02345; EC 2.7.7.7]
* CSK29544_00395: DNA polymerase III subunit chi [K02339; EC 2.7.7.7]
* CSK29544_00314: DNA polymerase III psi subunit [K02344; EC 2.7.7.7]
* CSK29544_01010: DNA ligase [K01972; EC 6.5.1.2]
* CSK29544_02043: NAD-dependent DNA ligase LigA [K01972; EC 6.5.1.2]
* CSK29544_01241: DNA adenine methylase [K06223; EC 2.1.1.72]
